Path2Models BMID000000141029: Dioxin degradation
Organism: Burkholderia pseudomallei (strain 1710b)
9 reactions and 19 genes.
The model assigns no subsystems; reactions are grouped by the KEGG pathway of their KEGG reaction, so a group may be only a fragment of its pathway. Arrows are two-way because the pipeline did not curate directions.

reaction | equation | compartment | EC | gene rule | PMID
acetaldehyde:NAD+ oxidoreductase (CoA-acetylating) | H(+) + NADH(2-) + acetyl-CoA(4-) <-> CoA + acetaldehyde + NAD(+) | intracellular | 1.2.1.10 | BURPS1710b_A0891 or MetaCyc_GBYB_4771_MONOMER or MetaCyc_GBYB_5339_MONOMER or MetaCyc_GBYB_5682_MONOMER or MetaCyc_GBYB_5703_MONOMER or MetaCyc_GBYB_5823_MONOMER or MetaCyc_GBYB_5824_MONOMER or MetaCyc_GBYB_5968_MONOMER or MetaCyc_GBYB_1236_MONOMER or MetaCyc_GBYB_2213_MONOMER or MetaCyc_GBYB_4689_MONOMER | -
4-hydroxy-2-oxopentanoate pyruvate-lyase (acetaldehyde-forming) | pyruvate + acetaldehyde <-> 4-hydroxy-2-oxopentanoate | intracellular | 4.1.3.39 | BURPS1710b_A0890 or MetaCyc_GBYB_4688_MONOMER | -
R02601 | H2O + 2-Hydroxy-2,4-pentadienoate <-> 4-hydroxy-2-oxopentanoate | intracellular | 4.2.1.-, 4.2.1.80 | MetaCyc_GBYB_6067_MONOMER | -
biphenyl,NADH2:oxygen oxidoreductase (2,3-hydroxylating) | H(+) + NADH(2-) + biphenyl + dioxygen <-> (1S,2R)-3-phenylcyclohexa-3,5-diene-1,2-diol + NAD(+) | intracellular | 1.14.12.18 | BURPS1710b_A0980 or BURPS1710b_A0981 or BURPS1710b_A2492 or BURPS1710b_A2504 | -
biphenyl,NADH:oxygen oxidoreductase (2,3-hydroxylating) | H(+) + biphenyl + dioxygen + NADPH <-> (1S,2R)-3-phenylcyclohexa-3,5-diene-1,2-diol + NADP(+) | intracellular | 1.14.12.18 | BURPS1710b_A0980 or BURPS1710b_A0981 or BURPS1710b_A2492 or BURPS1710b_A2504 | -
R05262 | H(+) + dioxygen + NADPH + 4-chlorobiphenyl <-> NADP(+) + (1S,2R)-3-(4-chlorophenyl)cyclohexa-3,5-diene-1,2-diol | intracellular | 1.14.12.18 | BURPS1710b_A0980 or BURPS1710b_A0981 or BURPS1710b_A2492 or BURPS1710b_A2504 | -
biphenyl,NADH:oxygen oxidoreductase (2,3-hydroxylating) | H(+) + NADH(2-) + dioxygen + 4-chlorobiphenyl <-> (1S,2R)-3-(4-chlorophenyl)cyclohexa-3,5-diene-1,2-diol + NAD(+) | intracellular | 1.14.12.18 | BURPS1710b_A0980 or BURPS1710b_A0981 or BURPS1710b_A2492 or BURPS1710b_A2504 | -
R03966 | (3E)-2-oxohex-3-enedioate <-> (3E)-2-oxohex-3-enedioate | intracellular | 5.3.2.-, 5.3.2.6 | BURPS1710b_A0873 | -
4-Oxalocrotonate carboxy-lyase | H(+) + (3E)-2-oxohex-3-enedioate <-> CO(2) + 2-Hydroxy-2,4-pentadienoate | intracellular | 4.1.1.77 | MetaCyc_GBYB_6067_MONOMER | -